One subsystem of mit1002_rast_omegga.mdl.all_sequential_gf_bio1 (wosnat/alteromonas_curation_feb2025), a genome-scale metabolic model of an organism or community that the file does not name: 12 reactions and 8 genes.
The model file names no subsystems; reactions are grouped by the subsystem or pathway that their identifiers have in BiGG, VMH, KEGG or MetaCyc, so a group may be only a fragment of its pathway.

reaction | equation | compartment | EC | gene rule | PMID
phosphoenolpyruvate:D-arabinose-5-phosphate C-(1-carboxyvinyl)transferase (phosphate-hydrolysing, 2-carboxy-2-oxoethyl-forming) | H2O + Phosphoenolpyruvate + D-Arabinose5-phosphate -> Phosphate + 3-Deoxy-D-manno-octulosonate8-phosphate | cytosol | 2.5.1.55, 4.1.2.16 | 1456_gene | -
3-Deoxy-D-manno-octulosonate-8-phosphate 8-phosphohydrolase | H2O + 3-Deoxy-D-manno-octulosonate8-phosphate -> Phosphate + KDO | cytosol | 3.1.3.45 | - | -
CTP:3-deoxy-D-manno-octulosonate cytidylyltransferase | CTP + KDO -> PPi + H+ + CMP-KDO | cytosol | 2.7.7.38 | 1851_gene | -
CMP-3-deoxy-D-manno-oct-2-ulosonate:(KDO)-lipid IVA 3-deoxy-D-manno-oct-2-ulosonate transferase | CMP-KDO + KDO-lipid IV(A) <-> CMP + H+ + kdo2-lipid iva | cytosol | 2.4.99.13 | 378_gene | -
Endotoxin Synthesis (lauroyl transferase) | kdo2-lipid iva + Dodecanoyl-ACP -> Lauroyl-KDO2-lipid IV(A) + ACP | cytosol | 2.3.1.241, 2.3.1.- | - | -
CMP-3-deoxy-D-manno-oct-2-ulosonate:lipid IVA 3-deoxy-D-manno-oct-2-ulosonate transferase | CMP-KDO + Lipid IV(A) <-> CMP + H+ + KDO-lipid IV(A) | cytosol | 2.4.99.12 | 378_gene | -
(R)-3-Hydroxytetradecanoly-[acyl-carrier-protein]:UDP-N-acetyl-glucosamine 3-O-(3-hydroxytetradecanoyl)transferase | UDP-N-acetylglucosamine + H+ + HMA -> UDP-3-O-(beta-hydroxymyristoyl)-N-acetylglucosamine + ACP | cytosol | 2.3.1.129 | 1665_gene and 989_gene | -
UDP-3-O-[(3R)-3-hydroxymyristoyl]-N-acetylglucosamine amidohydrolase | H2O + UDP-3-O-(beta-hydroxymyristoyl)-N-acetylglucosamine -> Acetate + UDP-3-O-(beta-hydroxymyristoyl)-D-glucosamine | cytosol | 3.5.1.108 | - | -
(3R)-3-hydroxymyristoyl-[acyl-carrier protein]:UDP-3-O-[(3R)-3-hydroxymyristoyl]-alpha-D-glucosamine N-acetyltransferase | UDP-3-O-(beta-hydroxymyristoyl)-D-glucosamine + HMA -> UDP-2,3-bis(3-hydroxytetradecanoyl)glucosamine + ACP | cytosol | 2.3.1.191 | - | -
UDP-2,3-bis(3-hydroxytetradecanoyl)glucosamine:2,3-bis-(3-hydroxytetradecanoyl)-alpha-D-glucosaminyl-1-phosphate 2,3-bis(3-hydroxytetradecanoyl)-glucosaminyltransferase | UDP-2,3-bis(3-hydroxytetradecanoyl)glucosamine + Lipid X <-> UDP + Lipid A disaccharide | cytosol | 2.4.1.182 | 990_gene | -
ATP:2,3,2',3'-tetrakis(3-hydroxytetradecanoyl)-D-glucosaminyl-beta-D-1,6-glucosaminyl-alpha-phosphate 4-O'-phosphotransferase | ATP + Lipid A disaccharide -> ADP + H+ + Lipid IV(A) | cytosol | 2.7.1.130 | 1849_gene | -
UDP-2,3-bis[(3R)-3-hydroxymyristoyl]-alpha-D-glucosamine 2,3-bis[(3R)-3-hydroxymyristoyl]-beta-D-glucosaminyl 1-phosphate phosphohydrolase | H2O + UDP-2,3-bis(3-hydroxytetradecanoyl)glucosamine -> 2 H+ + UMP + Lipid X | cytosol | 3.6.1.54 | 2417_gene | -

Genes: 1849_gene, 1456_gene, 990_gene, 1851_gene, 378_gene, 1665_gene, 989_gene, 2417_gene

Subsystem: Lipopolysaccharide biosynthesis